AGORA2 Escherichia coli OK1180, a genome-scale metabolic model of Escherichia coli OK1180: subsystems with one or two reactions

- 3-hydroxypropanoyl-CoA(4-) ⇌ H2O + acryloyl-CoA(4-) in the cytosol. 3-Hydroxypropionyl-CoA hydro-lyase, encoded by ECOK1180_RS10760 or ECOK1180_RS07880.
Subsystem: Carbon fixation pathways in prokaryotes

- CoA + 3-Oxoadipyl-CoA → Acetyl-CoA + Succinyl-CoA in the cytosol. 3-oxoadipyl-CoA thiolase (EC 2.3.1.174), no gene assigned.
Subsystem: Benzoate degradation

- 4-nitrophenyl phosphate(2-) + H2O → H+ + phosphate + 4-Hydroxynitrobenzene, p-Nitrophenol in the cytosol. 4-Nitrophenyl phosphate phosphohydrolase (EC 3.1.3.1, 3.1.3.2, 3.1.3.41), encoded by ECOK1180_RS13235.
- Benzamide + H2O → benzoate + Ammonium in the cytosol. Acylamide aminohydrolase (EC 3.5.1.4), encoded by ECOK1180_RS12435.
Subsystem: Aminobenzoate degradation

- 4-Aminobutanal + H2O + NAD+ → 4-Aminobutanoate + 2 H+ + NADH in the cytosol. Aminobutyraldehyde Dehydrogenase (EC 1.2.1.-, 1.2.1.19, 1.2.1.3), encoded by ECOK1180_RS12350.
- L-aspartate + H+ → beta-alanine + CO2 in the cytosol. Aspartate 1-Decarboxylase (EC 4.1.1.11, 4.1.1.15), encoded by 670904.4.4981.peg.
Subsystem: Beta-alanine metabolism

- Benzamide [extracellular space] ⇌ Benzamide [periplasm]. Benzamide diffusion extracellular to periplasm, no gene assigned.
Subsystem: Transport, extracellular

- H2O + Isochorismate → 2,3-Dihydro-2,3-dihydroxybenzoate + Pyruvate in the cytosol. isochorismatase (EC 3.3.2.1), encoded by ECOK1180_RS19755.
- 2,3-Dihydro-2,3-dihydroxybenzoate + NAD+ ⇌ 2,3-Dihydroxybenzoate + H+ + NADH in the cytosol. 2,3-dihydro-2,3-dihydroxybenzoate dehydrogenase (EC 1.3.1.28), encoded by ECOK1180_RS19760.
Subsystem: Biosynthesis of siderophore group nonribosomal peptides

- dTTP + D-Glucose 1-phosphate + H+ → dTDP-glucose(2-) + Diphosphate in the cytosol. Glucose-1-Phosphate Thymidylyltransferase (EC 2.7.7.24), encoded by ECOK1180_RS11040 or ECOK1180_RS13135.
- dTDP-glucose(2-) → dTDP-4-dehydro-6-deoxy-alpha-D-glucose(2-) + H2O in the cytosol. DTDPglucose 4, 6-Dehydratase (EC 4.2.1.46), encoded by ECOK1180_RS11045.
Subsystem: Nucleotide sugar metabolism

- H2O + Lactulose → D-Fructose + D-Galactose in the cytosol. B-galactosidase (Lactulose), encoded by 670904.4.2815_12.peg.
Subsystem: Heparan sulfate degradation

- L-Glutamyl-tRNA(Glu) + H+ + NADPH → L-Glutamate 1-semialdehyde + NADP+ + tRNA (Glu) in the cytosol. glutamyl-tRNA reductase (EC 1.2.1.70), encoded by ECOK1180_RS17315.
- ATP + L-glutamate + tRNA (Glu) → AMP + L-Glutamyl-tRNA(Glu) + Diphosphate in the cytosol. Glutamyl-tRNA synthetase (EC 6.1.1.17), encoded by ECOK1180_RS08430.
Subsystem: tRNA Charging

- CO2 + H2O ⇌ H+ + Bicarbonate in the cytosol. Carboxylic Acid Dissociation (EC 4.2.1.1), encoded by ECOK1180_RS03375 or ECOK1180_RS13040.
Subsystem: Miscellaneous

- Isopentenyl diphosphate ⇌ Dimethylallyl diphosphate in the cytosol. Isopentenyl-Diphosphate D-Isomerase (EC 5.3.3.2), encoded by ECOK1180_RS21190.
Subsystem: Squalene and cholesterol synthesis

- H2O + Diphosphate → H+ + 2 phosphate in the cytosol. Inorganic Diphosphatase (EC 3.6.1.1), encoded by ECOK1180_RS04700.
Subsystem: Oxidative phosphorylation

- ATP + Lipoate ⇌ lipoyl-AMP(1-) + Diphosphate in the cytosol. RE1944 (EC 2.3.1.65), encoded by ECOK1180_RS33560 or ECOK1180_RS33555.
Subsystem: Lipoate metabolism

- ATP + H2O + Selenide → AMP + phosphate + Selenophosphate in the cytosol. Selenophosphate Synthase (EC 2.7.9.3), encoded by ECOK1180_RS23260.
Subsystem: Selenoamino acid metabolism